One subsystem of 173.210 (emmamglass/PATHGENN), a genome-scale metabolic model of Leptospira interrogans: 15 reactions and 12 genes.
The model file names no subsystems; reactions are grouped by the subsystem or pathway that their identifiers have in BiGG, VMH, KEGG or MetaCyc, so a group may be only a fragment of its pathway.
The model names genes by KEGG entries, such as csy:CENSYa_2006. These are probably homologs, not this organism's own genes.

- 6-hydroxymethyl dihydropterin + ATP <=> 2-Amino-4-hydroxy-6-hydroxymethyl-7-8-dihydropteridinediphosphate + AMP + 2 H+ in the cytosol. 2-amino-4-hydroxy-6-hydroxymethyldihydropteridine diphosphokinase (EC 2.7.6.3), encoded by csy:CENSYa_2006 or lil:LA_3959.
- ABEE + 2-Amino-4-hydroxy-6-hydroxymethyl-7-8-dihydropteridinediphosphate => PPi + Dihydropteroate in the cytosol. (2-amino-4-hydroxy-7,8-dihydropteridin-6-yl)methyl-diphosphate:4-aminobenzoate 2-amino-4-hydroxydihydropteridine-6-methenyltransferase (EC 2.5.1.15), encoded by lil:LA_0057.
- Dihydropteroate + ATP + L-Glutamate => Dihydrofolate + ADP + Phosphate + H+ in the cytosol. 7,8-dihydrofolate synthetase (EC 6.3.2.12, 6.3.2.17), encoded by lil:LA_0637.
- ABEE + 6-hydroxymethyl dihydropterin <=> H2O + Dihydropteroate in the cytosol. 2-Amino-4-hydroxy-6-hydroxymethyl-7,8-dihydropteridine:4- (EC 2.5.1.15), encoded by lil:LA_0057.
- 2-amino-4-oxo-4,7-dihydro-3H-pyrrolo[2,3-d]pyrimidine-5-carboxylate + ATP + NH3 => 7-Cyano-7-deazaguanine + H2O + ADP + Phosphate + H+ in the cytosol. 7-carboxy-7-carbaguanine:ammonia ligase (ADP-forming) (EC 6.3.4.20), encoded by lil:LA_0333.
- L-Glutamine + Chorismate <=> ADC + L-Glutamate in the cytosol. Aminodeoxychorismate Synthase (EC 2.6.1.85), encoded by lil:LA_0110.
- ADC => ABEE + Pyruvate + H+ in the cytosol. Aminodeoxychorismate Lyase (EC 4.1.3.38), encoded by lil:LA_0110.
- H2O + GTP => 8-amino-2,12,12-trihydroxy-4,4a,5a,6,9,10,11,11a,12,12a-decahydro-[1,3,2]dioxaphosphinino[4',5':5,6]pyrano[3,2-g]pteridine 2-oxide + PPi + H+ in the cytosol. Molybdenum Cofactor Biosynthesis Protein 1 (EC 4.1.99.18), encoded by bsto:C0V70_17775.
- H2O + GTP => Formamidopyrimidine nucleoside triphosphate + H+ in the cytosol. Gtp 8,9-Hydrolase (EC 3.5.4.16), encoded by lil:LA_4255.
- H2O + Formamidopyrimidine nucleoside triphosphate <=> 2,5-Diaminopyrimidine nucleoside triphosphate + Formate + H+ in the cytosol. Formamidopyrimidine Nucleoside Triphosphate Amidohydrolase (EC 3.5.4.16), encoded by lil:LA_4255.
- 2,5-Diaminopyrimidine nucleoside triphosphate <=> 2,5-Diamino-6-(5'-triphosphoryl-3',4'-trihydroxy-2'-oxopentyl)- amino-4-oxopyrimidine in the cytosol. 2,5-Diaminopyrimidine Nucleoside Triphosphate Mutase (EC 3.5.4.16), encoded by lil:LA_4255.
- 2,5-Diamino-6-(5'-triphosphoryl-3',4'-trihydroxy-2'-oxopentyl)- amino-4-oxopyrimidine => H2O + 7,8-Dihydroneopterin 3'-triphosphate in the cytosol. 2-Amino-4-Hydroxy-6-(Erythro-1,2,3-Trihydroxypropyl) Dihydropteridine Triphosphate Hydrolase (EC 3.5.4.16), encoded by lil:LA_4255.
- 7,8-Dihydroneopterin 3'-triphosphate + 3 H2O => Dihydroneopterin + 3 Phosphate + 2 H+ in the cytosol. 2-Amino-4-Hydroxy-6-(Erythro-1,2,3-Trihydroxypropyl) Dihydropteridine Triphosphate Phosphohydrolase (Alkaline Optimum) (EC 3.1.3.1), encoded by lil:LA_4246 or llm:llmg_1854.
- 7,8-Dihydroneopterin 3'-triphosphate <=> Triphosphate + 6-Pyruvoyltetrahydropterin in the cytosol. 2-Amino-4-Hydroxy-6-(Erythro-1,2,3-Trihydroxypropyl) Dihydropteridine Triphosphate Lyase (EC 4.2.3.12), encoded by lil:LA_0332 or lil:LA_2749.
- H2O + 7,8-Dihydroneopterin 3'-triphosphate <=> 2-amino-4-oxo-3,4,5,6,7,8-hexahydropteridine-6-carboxylate + H+ + Acetaldehyde + Triphosphate in the cytosol. 7,8-Dihydroneopterin 3'-Triphosphate Acetaldehyde-Lyase (6-Carboxy-5,6,7,8-Tetrahydropterin And Triphosphate-Forming) (EC 4.1.2.50), encoded by lil:LA_0332 or lil:LA_2749.

Genes: lil:LA_4246, llm:llmg_1854, csy:CENSYa_2006, lil:LA_3959, lil:LA_0333, lil:LA_0332, lil:LA_2749, lil:LA_0110, lil:LA_0637, bsto:C0V70_17775, lil:LA_0057, lil:LA_4255

Subsystem: Folate biosynthesis